Treponema_bryantii_NK4A124_[TrebryNK4A124_FD] (thh32/MiMiC2): thymine degradation
Organism: Treponema bryantii NK4A124
3 reactions and 1 gene.

reaction | equation | compartment | EC | gene rule | PMID
rxn00720_c0: 5,6-Dihydrouracil:NADP+ oxidoreductase | NADP + Hydrouracil ⇌ H+ + NADPH + Uracil | cytosol | 1.3.1.2 | scaffold00007_17588_16200 | -
rxn01028_c0: 5,6-Dihydrothymine:NADP+ oxidoreductase | NADP + Dihydrothymine ⇌ H+ + NADPH + Thymine | cytosol | 1.3.1.2 | scaffold00007_17588_16200 | -
rxn11754_c0: 5,6-dihydro-5-fluorouracil:NADP+ 5-oxidoreductase | H+ + NADPH + 5-FU ⇌ NADP + 5-Fluorodihydrouracil | cytosol | 1.3.1.2 | scaffold00007_17588_16200 | -